1290428.3 (emmamglass/Bacterial_Pathogens_GENRE_Database): Aminoacyl-tRNA biosynthesis
Organism: Rickettsia prowazekii str. Breinl
22 reactions and 24 genes.
The model file names no subsystems; reactions are grouped by the subsystem or pathway that their identifiers have in BiGG, VMH, KEGG or MetaCyc, so a group may be only a fragment of its pathway.
Identifiers like rpr:RP468 are KEGG genes, often of other species, which seem to stand in for this genome's matching genes.

reaction | equation | compartment | EC | gene rule | PMID
L-Tryptophan -tRNA(Trp) ligase (AMP-forming) | L-Tryptophan + tRNA(Trp) + ATP <=> L-Tryptophanyl-tRNA(Trp) + PPi + AMP + H+ | cytosol | 6.1.1.2 | rpr:RP468 | -
L-Lysine:tRNALys ligase (AMP-forming) | L-Lysine + tRNA(Lys) + ATP <=> L-Lysyl-tRNA + PPi + AMP | cytosol | 6.1.1.6 | rpr:RP371 | -
Glycine:tRNA(Gly) ligase (AMP-forming) | tRNA(Gly) + ATP + Glycine <=> Glycyl-tRNA(Gly) + PPi + AMP + H+ | cytosol | 6.1.1.14 | rpr:RP850 or rpw:M9W_04115 | -
L-Tyrosine:tRNA(Tyr) ligase (AMP-forming) | L-Tyrosine + tRNA(Tyr) + ATP <=> L-Tyrosyl-tRNA(Tyr) + PPi + AMP + H+ | cytosol | 6.1.1.1 | rpr:RP556 | -
Aspartyl-tRNA synthetase | tRNA(Asp) + ATP + L-Aspartate <=> L-Aspartyl-tRNA(Asp) + PPi + AMP + H+ | cytosol | 6.1.1.12, 6.1.1.23 | rpr:RP145 | -
Isoleucyl-tRNA synthetase | L-Isoleucine + tRNA(Ile) + ATP <=> L-Isoleucyl-tRNA(Ile) + PPi + AMP + H+ | cytosol | 6.1.1.5 | gxl:H845_2502 or rpr:RP617 | -
L-Phenylalanine:tRNA(Ala) ligase (AMP-forming) | L-Phenylalanine + tRNA(Phe) + ATP <=> L-Phenylalanyl-tRNA(Phe) + PPi + AMP + H+ | cytosol | 6.1.1.20 | rpr:RP417 or rpl:H375_1910 | -
Arginyl-tRNA synthetase | L-Arginine + tRNA(Arg) + ATP <=> L-Arginyl-tRNA + PPi + AMP + H+ | cytosol | 6.1.1.19 | rpr:RP065 | -
L-Serine:tRNA(Ser) ligase (AMP-forming) | tRNA(Ser) + ATP + L-Serine <=> L-Seryl-tRNA(Ser) + PPi + AMP + 2 H+ | cytosol | 6.1.1.11 | rpr:RP783 | -
L-Cysteine:tRNA(Cys) ligase (AMP-forming) | tRNA(Cys) + L-Cysteine + ATP <=> L-Cysteinyl-tRNA(Cys) + PPi + AMP + H+ | cytosol | 6.1.1.16 | rpr:RP085 | -
L-Valine:tRNAVal ligase (AMP-forming) | tRNA(Val) + ATP + L-Valine <=> L-Valyl-tRNA(Val) + PPi + AMP + H+ | cytosol | 6.1.1.9 | rpw:M9W_03300 | -
L-Proline:tRNA(Pro) ligase (AMP-forming) | tRNA(Pro) + L-Proline + ATP <=> L-Prolyl-tRNA(Pro) + PPi + AMP + 2 H+ | cytosol | 6.1.1.15 | rpr:RP384 | -
L-Methionine:tRNAMet ligase (AMP-forming) | tRNA(Met) + ATP + L-Methionine <=> PPi + AMP + H+ + L-Methionyl-tRNA | cytosol | 6.1.1.10 | rpr:RP683 | -
L-Methionine:tRNAMet ligase (AMP-forming) | tRNA(Met) + ATP + L-Methionine <=> L-Methionyl-tRNA + PPi + AMP + H+ | cytosol | 6.1.1.10 | - | -
L-Threonine:tRNA(Thr) ligase (AMP-forming) | tRNA(Thr) + ATP + L-Threonine <=> L-Threonyl-tRNA(Thr) + PPi + AMP + 2 H+ | cytosol | 6.1.1.3 | rpr:RP221 or rpl:H375_3970 | -
Histidyl-tRNA synthetase | L-Histidine + tRNA(His) + ATP <=> L-Histidyl-tRNA(His) + PPi + AMP + H+ | cytosol | 6.1.1.21 | rpr:RP308 | -
L-Leucine:tRNA(Leu) ligase (AMP-forming) | tRNA(Leu) + ATP + L-Leucine <=> L-Leucyl-tRNA + PPi + AMP + H+ | cytosol | 6.1.1.4 | rpr:RP421 | -
Alanine---Trna Ligase | tRNA(Ala) + ATP + L-Alanine <=> L-Alanyl-tRNA + PPi + AMP + H+ | cytosol | 6.1.1.7 | rpr:RP856 | -
L-Asparagine:tRNA(Asn) ligase (AMP-forming) | ATP + L-Asparagine + tRNA(Asn) <=> Asn-tRNA(Asn) + PPi + AMP + H+ | cytosol | 6.1.1.22 | - | -
Asp-tRNA(Asn):L-glutamine amido-ligase (ADP-forming) | Asn-tRNA(Asn) + ADP + Phosphate + L-Glutamate + 2 H+ <=> Asp-tRNA(Asn) + H2O + ATP + L-Glutamine | cytosol | 6.3.5.6 | rpr:RP153 or rpr:RP151 or rpr:RP152 | -
Glu-Trna(Gln):L-Glutamine Amido-Ligase(Adp-Forming) | Glu-tRNA(Gln) + H2O + ATP + L-Glutamine <=> Gln-tRNA(Gln) + ADP + Phosphate + L-Glutamate + H+ | cytosol | 6.3.5.7 | rpr:RP153 or rpr:RP151 or rpr:RP152 | -
Glutamate-Trna Ligase (Glutamyl-Trna Synthetase) (Glurs), Putative | ATP + L-Glutamate + tRNA(Gln) <=> PPi + AMP + Glu-tRNA(Gln) | cytosol | 6.1.1.24 | - | -